386585.154 (emmamglass/ProbioticsAndWomensHealth): Drug metabolism - other enzymes
Organism: Escherichia coli O157:H7 str. Sakai
15 reactions and 14 genes.
The model file names no subsystems; reactions are grouped by the subsystem or pathway that their identifiers have in BiGG, VMH, KEGG or MetaCyc, so a group may be only a fragment of its pathway.
Gene identifiers with a prefix, such as ecg:E2348C_1702, appear to be sequence matches in KEGG and can belong to other species.

- SN-38G + H2O <-> SN-38 + beta-D-Glucuronic acid in the cytosol. SN38 glucuronide glucuronosohydrolase (EC 3.2.1.31), encoded by ecg:E2348C_1702 or ece:Z2621.
- 6-Methylmercaptopurine + PRPP <-> 6-Methylthioinosine-5'-monophosphate + PPi + H+ in the cytosol. 6-Methylthiopurine 5'-Monophosphate Ribonucleotide:Diphosphate Phospho-D-Ribosyltransferase (EC 2.4.2.8), encoded by eco:b0125.
- Mercaptopurine + PRPP <-> 6-Thioinosine 5'-monophosphate + PPi + H+ in the cytosol. 6-Thioinosine 5'-Monophosphate:Diphosphate Phospho-D-Ribosyltransferase (EC 2.4.2.8), encoded by eco:b0125.
- H2O + NAD + 6-Thioinosine 5'-monophosphate <-> 6-Thioxanthine 5'-monophosphate + NADH + H+ in the cytosol. 6-thioinosine 5'-monophosphate:NAD+ oxidoreductase (EC 1.1.1.205), encoded by cag:Cagg_3391 or ecf:ECH74115_3732.
- H2O + ATP + L-Glutamine + 6-Thioxanthine 5'-monophosphate <-> 6-Thioguanosine monophosphate + PPi + AMP + L-Glutamate + 3 H+ in the cytosol. 6-Thioxanthine 5'-Monophosphate:L-Glutamine Amido-Ligase (Amp-Forming) (EC 6.3.5.2), encoded by ecs:ECs3369.
- Thioguanine + PRPP <-> 6-Thioguanosine monophosphate + PPi + H+ in the cytosol. 6-Thioguanosine Monophosphate:Diphosphate Phospho-D-Ribosyltransferase (EC 2.4.2.8), encoded by eco:b0125.
- 5-Fluorodihydrouracil + H2O <-> 2-Fluoro-3-ureidopropionic acid + H+ in the cytosol. 5,6-dihydro-5-fluorouracil amidohydrolase (EC 3.5.2.2), encoded by ece:Z4212.
- 5-FU + Ribose 1-phosphate -> 5-Fluorouridine + Phosphate in the cytosol. 5-fluorouridine:phosphate alpha-D-ribosyltransferase (EC 2.4.2.3), encoded by ece:Z5353.
- ATP + 5-Fluorouridine <-> 5-Fluorouridine monophosphate + ADP + H+ in the cytosol. ATP:5-fluorouridine 5'-phosphotransferase (EC 2.7.1.48), encoded by eco:b2066.
- 5-Deoxyribose-1-phosphate + 5-FU -> Doxifluridine + Phosphate in the cytosol. 5'-deoxy-5-fluorouridine:phosphate deoxy-alpha-D-ribosyltransferase (EC 2.4.2.4), encoded by ece:Z5984.
- 5'-Deoxy-5-fluorocytidine + H2O + H+ <-> Doxifluridine + NH3 in the cytosol. 5'-deoxy-5-fluorocytidine aminohydrolase (EC 3.5.4.5), encoded by ecs:ECs3035 or dau:Daud_2046.
- deoxyribose-1-phosphate + 5-FU -> Floxuridine + Phosphate in the cytosol. 5-fluorodeoxyuridine:phosphate deoxy-alpha-D-ribosyltransferase (EC 2.4.2.4), encoded by ece:Z5984.
- ATP + Floxuridine <-> 5-Fluorodeoxyuridine monophosphate + ADP + H+ in the cytosol. ATP:5-fluorodeoxyuridine 5'-phosphotransferase (EC 2.7.1.21), encoded by ecs:ECs1740.
- Acetylhydrazine + Acetyl-CoA -> Diacetylhydrazine + CoA in the cytosol. acetyl-CoA:acetylhydrazine N-acetyltransferase (EC 2.3.1.5), encoded by mthd:A3224_07940.
- Isoniazid + Acetyl-CoA -> N-Acetylisoniazid + CoA in the cytosol. acetyl-CoA: isoniazid N-acetyltransferase (EC 2.3.1.5), encoded by mthd:A3224_07940.

Genes: ecg:E2348C_1702, ece:Z2621, eco:b0125, ece:Z4212, ece:Z5353, cag:Cagg_3391, ecf:ECH74115_3732, ece:Z5984, ecs:ECs3369, ecs:ECs1740, eco:b2066, ecs:ECs3035, dau:Daud_2046, mthd:A3224_07940